Pyrimidine metabolism in an organism or community that the file does not name
Subsystem of NT5005 (franciscozorrilla/melanie_screen_GEMs), a genome-scale metabolic model of an organism or community that the file does not name. It holds 4 reactions and 4 genes.
The model file names no subsystems; reactions are grouped by the subsystem or pathway that their identifiers have in BiGG, VMH, KEGG or MetaCyc, so a group may be only a fragment of its pathway.

1. DCMP deaminase (DCMPDA), EC 3.5.4.12
   DCMP + H+ + H2O <-> DUMP + Ammonium  (cytosol)
   Genes: NZ_CP022413_2_490

2. Pyrimidine-nucleoside phosphorylase (cytosine) (PYNP1), EC 2.4.2.2
   Cytosine + Alpha-D-Ribose 1-phosphate -> Cytidine + Phosphate  (cytosol)
   Genes: NZ_CP022413_2_2724

3. ITP:cytidine 5'-phosphotransferase (ITCY), EC 2.7.1.48
   Cytidine + ITP -> CMP + H+ + IDP  (cytosol)
   Genes: NZ_CP022413_2_2100

4. Uridine kinase (ITP:Uridine) (URIK3), EC 2.7.1.48
   ITP + Uridine -> H+ + IDP + UMP  (cytosol)
   Genes: NZ_CP022413_2_1641 or NZ_CP022413_2_2100

Genes: NZ_CP022413_2_490, NZ_CP022413_2_2100, NZ_CP022413_2_2724, NZ_CP022413_2_1641